Organism: Bacteroides plebeius
Category: Metabolite Pathway / Metabolic
Propagated by homology from SMP0000943

## Description
The sulfur metabolism pathway starts in three possible ways. The first is the uptake of sulfate through an active transport reaction via a sulfate transport system containing an ATP-binding protein which hydrolyses ATP. Sulfate is converted by the sulfate adenylyltransferase enzymatic complex to adenosine phosphosulfate through the addition of adenine from a molecule of ATP, along with one phosphate group. Adenosine phosphosulfate is further converted to phoaphoadenosine phosphosulfate through an ATP hydrolysis and dehydrogenation reaction by the adenylyl-sulfate kinase. Phoaphoadenosine phosphosulfate is finally dehydrogenated and converted to sulfite by phosphoadenosine phosphosulfate reductase. This reaction requires magnesium, and adenosine 3',5'-diphosphate is the bi-product. A thioredoxin is also oxidized. Sulfite can also be produced from the dehydrogenation of cyanide along with the conversion of thiosulfate to thiocyanate by the thiosulfate sulfurtransferase enzymatic complex. Sulfite next undergoes a series of reactions that lead to the production of pyruvic acid, which is a precursor for pathways such as gluconeogenesis. The first reaction in this series is the conversion of sulfite to hydrogen sulfide through hygrogenation and the deoxygenation of sulfite to form a water molecule. The reaction is catalyzed by the sulfite reductase [NADPH] flavoprotein alpha and beta components. Siroheme, 4Fe-4S, flavin mononucleotide, and FAD function as cofactors or prosthetic groups. Hydrogen sulfide next undergoes dehydrogenation in a reversible reaction to form L-Cysteine and acetic acid, via the cysteine synthase complex and the coenzyme pyridoxal 5'-phosphate. L-Cysteine is dehydrogenated and converted to 2-aminoacrylic acid (a bronsted acid) and hydrogen sulfide(which may be reused) by a larger enzymatic complex composed of cysteine synthase A/B, protein malY, cystathionine-β-lyase, and tryptophanase, along with the coenzyme pyridoxal 5'-phosphate. 2-aminoacrylic acid isomerizes to 2-iminopropanoate, which along with a water molecule and a hydrogen ion is lastly converted to pyruvic acid and ammonium in a spontaneous fashion. The second possible initial starting point for sulfur metabolism is the import of taurine(an alternate sulfur source) into the cytoplasm via the taurine ABC transporter complex. Taurine, oxoglutaric acid, and oxygen are converted to sulfite by the alpha-ketoglutarate-dependent taurine dioxygenase. Carbon dioxide, succinic acid, and aminoacetaldehyde are bi-products of this reaction. Sulfite next enters pyruvic acid synthesis as already described. The third variant of sulfur metabolism starts with the import of an alkyl sulfate, in this case 1-butanesulfonate, into the cytoplasm via an aliphatic sulfonate ABC transporter complex which hydrolyses ATP. 1-butanesulfonate is dehydrogenated and along with oxygen is converted to sulfite and betaine aldehyde by the FMNH2-dependent alkanesulfonate monooxygenase enzyme. Water and flavin mononucleotide(which is used in a subsequent reaction as a prosthetic group) are also produced. Sulfite is next converted to pyruvic acid by the process already described.

Pathway: Sulfur Metabolism (Isethionate) (SMP0439143, PW454925)